Cardiolipin Biosynthesis CL(8:0/16:0/i-17:0/18:0) (SMP0234550)

Organism: Homo sapiens
Category: Metabolite Pathway / Metabolic

Summary
Cardiolipin (CL) is an important component of the inner mitochondrial membrane where it constitutes about 20% of the total lipid composition. It is essential for the optimal function of numerous enzymes that are involved in mitochondrial energy metabolism (Wikipedia). Cardiolipin biosynthesis occurs mainly in the mitochondria, but there also exists an alternative synthesis route for CDP-diacylglycerol that takes place in the endoplasmic reticulum. This second route may supplement this pathway. All membrane-localized enzymes are coloured dark green in the image. First, dihydroxyacetone phosphate (or glycerone phosphate) from glycolysis is used by the cytosolic enzyme glycerol-3-phosphate dehydrogenase [NAD(+)] to synthesize sn-glycerol 3-phosphate. Second, the mitochondrial outer membrane enzyme glycerol-3-phosphate acyltransferase esterifies an acyl-group to the sn-1 position of sn-glycerol 3-phosphate to form 1-acyl-sn-glycerol 3-phosphate (lysophosphatidic acid or LPA). Third, the enzyme 1-acyl-sn-glycerol-3-phosphate acyltransferase converts LPA into phosphatidic acid (PA or 1,2-diacyl-sn-glycerol 3-phosphate) by esterifying an acyl-group to the sn-2 position of the glycerol backbone. PA is then transferred to the inner mitochondrial membrane to continue cardiolipin synthesis. Fourth, magnesium-dependent phosphatidate cytidylyltransferase catalyzes the conversion of PA into CDP-diacylglycerol. Fifth, CDP-diacylglycerol--glycerol-3-phosphate 3-phosphatidyltransferase synthesizes phosphatidylglycerophosphate (PGP). Sixth, phosphatidylglycerophosphatase and protein-tyrosine phosphatase dephosphorylates PGP to form phosphatidylglycerol (PG). Last, cardiolipin synthase catalyzes the synthesis of cardiolipin by transferring a phosphatidyl group from a second CDP-diacylglycerol to PG. It requires a divalent metal cation cofactor.

Proteins
Glycerol-3-phosphate dehydrogenase [NAD(+)], cytoplasmic (GPD1, P21695); 1-Acyl-sn-glycerol-3-phosphate acyltransferase epsilon (AGPAT5, Q9NUQ2); Phosphatidate cytidylyltransferase 2 (CDS2, O95674); CDP-diacylglycerol--glycerol-3-phosphate 3-phosphatidyltransferase, mitochondrial (PGS1, Q32NB8); Phosphatidylglycerophosphatase and protein-tyrosine phosphatase 1 (PTPMT1, Q8WUK0); Cardiolipin synthase (CRLS1, Q9UJA2); Glycerol-3-phosphate acyltransferase

Genes in the diagram
GPAM

Metabolites
Coenzyme A; Cytidine monophosphate; Cytidine triphosphate; Dihydroxyacetone phosphate; Glycerol 3-phosphate; Hydrogen Ion; LysoPA(8:0/0:0); NAD; NADH; Octanoyl-CoA; PA(8:0/16:0); PG(16:0/16:0); Phosphate; Pyrophosphate; Water

Reactions among these elements
1. Dihydroxyacetone phosphate + NADH => Glycerol 3-phosphate + NAD; enzyme: Glycerol-3-phosphate dehydrogenase [NAD(+)], cytoplasmic (GPD1)
2. Octanoyl-CoA + Glycerol 3-phosphate => Coenzyme A + LysoPA(8:0/0:0); enzyme: Glycerol-3-phosphate acyltransferase (GPAM)

References
PMID 16678169, PMID 21173190, PMID 22409430, PMID 16460752, PMID 24549054, PMID 7772607, PMID 14702039, PMID 17974005